One subsystem of Leptolyngbya_sp.O-77 (paromita98/RECONSTRUCTION-OF-GENOME-SCALE-METABOLIC-MODEL), a genome-scale metabolic model of an organism or community that the file does not name: 4 reactions and 4 genes.

1. (R)-3-Hydroxytetradecanoly-[acyl-carrier-protein]:UDP-N-acetyl-glucosamine 3-O-(3-hydroxytetradecanoyl)transferase, EC 2.3.1.129
   UDP-N-acetylglucosamine + HMA → UDP-3-O-(beta-hydroxymyristoyl)-N-acetylglucosamine + ACP  (cytosol)
   Genes: NZ_AP017367_1_259306_258533
   KEGG R04567; MetaNetX MNXR105028

2. UDP-3-O-[(3R)-3-hydroxymyristoyl]-N-acetylglucosamine amidohydrolase, EC 3.5.1.108
   H2O + UDP-3-O-(beta-hydroxymyristoyl)-N-acetylglucosamine ⇌ Acetate + UDP-3-O-(beta-hydroxymyristoyl)-D-glucosamine  (cytosol)
   Genes: NZ_AP017367_1_260820_260005
   KEGG R04587; MetaNetX MNXR105110

3. (3R)-3-hydroxymyristoyl-[acyl-carrier protein]:UDP-3-O-[(3R)-3-hydroxymyristoyl]-alpha-D-glucosamine N-acetyltransferase, EC 2.3.1.191
   UDP-3-O-(beta-hydroxymyristoyl)-D-glucosamine + HMA → H+ + UDP-2,3-bis(3-hydroxytetradecanoyl)glucosamine + ACP  (cytosol)
   Genes: NZ_AP017367_1_4964681_4963635
   KEGG R04550; MetaNetX MNXR105007

4. UDP-2,3-bis(3-hydroxytetradecanoyl)glucosamine:2,3-bis-(3-hydroxytetradecanoyl)-alpha-D-glucosaminyl-1-phosphate 2,3-bis(3-hydroxytetradecanoyl)-glucosaminyltransferase, EC 2.4.1.182
   UDP-2,3-bis(3-hydroxytetradecanoyl)glucosamine + Lipid X ⇌ UDP + Lipid A disaccharide  (cytosol)
   Genes: NZ_AP017367_1_258446_257304
   KEGG R04606; MetaNetX MNXR101119

Subsystem: lipid IVA biosynthesis